Pentose and glucuronate interconversions in Lactiplantibacillus plantarum
Subsystem of Lactobacillus plantarum strain RI-422 (Tjmoutinho/Lactobacillus), a genome-scale metabolic model of Lactiplantibacillus plantarum. It holds 12 reactions and 17 genes.
The model file names no subsystems; reactions are grouped by the subsystem or pathway that their identifiers have in BiGG, VMH, KEGG or MetaCyc, so a group may be only a fragment of its pathway.

1. Xylitol:NAD+ 2-oxidoreductase (D-xylulose-forming), EC 1.1.1.9
   NAD + Xylitol ⇌ NADH + H+ + D-Lyxulose  (cytosol)
   Genes: 1590_._365_._peg_._2525

2. D-xylose aldose-ketose-isomerase, EC 5.3.1.5
   Xylose ⇌ D-Lyxulose  (cytosol)
   Genes: 1590_._365_._peg_._1065

3. ATP:D-ribulose 5-phosphotransferase, EC 2.7.1.16, 2.7.1.47
   ATP + D-Ribulose ⇌ ADP + H+ + D-Ribulose5-phosphate  (cytosol)
   Genes: 1590_._365_._peg_._1503 or 1590_._365_._peg_._1722

4. UTP:alpha-D-glucose-1-phosphate uridylyltransferase, EC 2.7.7.9
   UTP + Glucose-1-phosphate ⇌ PPi + UDP-glucose  (cytosol)
   Genes: 1590_._365_._peg_._475

5. rxn05122, EC 3.2.1.67
   H2O + Digalacturonate ⇌ 2 D-Galacturonate  (cytosol)
   Genes: 1590_._365_._peg_._890

6. 2-Dehydro-3-deoxy-D-gluconate:NAD+ 5-oxidoreductase, EC 1.1.1.125, 1.1.1.127
   NAD + 2-keto-3-deoxygluconate ⇌ NADH + H+ + 2,5-Diketo-3-deoxy-D-gluconate  (cytosol)
   Genes: 1590_._365_._peg_._3211 or 1590_._365_._peg_._3211

7. L-Arabitol:NADP+ 1-oxidoreductase, EC 1.1.1.21
   NADP + L-Lyxitol ⇌ NADPH + H+ + L-Arabinose  (cytosol)
   Genes: 1590_._365_._peg_._1744 or 1590_._365_._peg_._3296 or 1590_._365_._peg_._606

8. L-Arabinose aldose-ketose-isomerase, EC 5.3.1.4
   L-Arabinose ⇌ L-Ribulose  (cytosol)
   Genes: 1590_._365_._peg_._1505 or 1590_._365_._peg_._948

9. ATP:L-ribulose 5-phosphotransferase, EC 2.7.1.16
   ATP + L-Ribulose ⇌ ADP + H+ + L-ribulose-5-phosphate  (cytosol)
   Genes: 1590_._365_._peg_._1503

10. L-ribulose-5-phosphate 4-epimerase, EC 5.1.3.4
   L-ribulose-5-phosphate ⇌ D-Xylulose5-phosphate  (cytosol)
   Genes: 1590_._365_._peg_._1504

11. L-ribulose-5-phosphate 3-epimerase, EC 5.-.-.-, 5.1.3.1, 5.1.3.22
   L-ribulose-5-phosphate ⇌ L-Xylulose 5-phosphate  (cytosol)
   Genes: 1590_._365_._peg_._3082 or 1590_._365_._peg_._3223

12. L-xylulose 1-phosphate glycolaldehyde-lyase (glycerone-phosphate-forming), EC 4.1.2.19
   L-Xylulose 1-phosphate ⇌ Glycerone-phosphate + Glycolaldehyde  (cytosol)
   Genes: 1590_._365_._peg_._1323 or 1590_._365_._peg_._1508